A KEGG organism pathway
Organism: Marinimicrobium sp. C6131 (Prokaryotes > Bacteria > other Gammaproteobacteria > Marinimicrobium) (part 2 of 2)
Genes are placed on KEGG's reference pathway by orthology. The organism may not use every step.

## Reaction sequence 13 (genes listed for only part of it)
Step 3: New starting compound: Glycine => Iminoglycine. Glycine + Oxygen <=> Iminoglycine + Hydrogen peroxide (R07463, EC 1.4.3.19). Catalysed by glycine oxidase: thiO (OOT55_03515).
Step 4: 1-Deoxy-D-xylulose 5-phosphate + Iminoglycine + Thiocarboxy-[sulfur-carrier protein] => 2-[(2R,5Z)-2-Carboxy-4-methylthiazol-5(2H)-ylidene]ethyl phosphate. 1-Deoxy-D-xylulose 5-phosphate + Iminoglycine + Thiocarboxy-[sulfur-carrier protein] <=> 2-[(2R,5Z)-2-Carboxy-4-methylthiazol-5(2H)-ylidene]ethyl phosphate + Sulfur-carrier protein + 2 H2O (R10247, EC 2.8.1.10). Catalysed by thiazole synthase: OOT55_03505.
Step 5: 2-[(2R,5Z)-2-Carboxy-4-methylthiazol-5(2H)-ylidene]ethyl phosphate => 2-(2-Carboxy-4-methylthiazol-5-yl)ethyl phosphate. Reaction R09977. No gene is listed for this step.
Step 6: New starting compound: Aminoimidazole ribotide => 4-Amino-2-methyl-5-(phosphooxymethyl)pyrimidine. Aminoimidazole ribotide + S-Adenosyl-L-methionine <=> 4-Amino-2-methyl-5-(phosphooxymethyl)pyrimidine + 5'-Deoxyadenosine + L-Methionine + Formate + CO (R03472, EC 4.1.99.17). Catalysed by phosphomethylpyrimidine synthase: thiC (OOT55_11035).
Step 7: 4-Amino-2-methyl-5-(phosphooxymethyl)pyrimidine => 4-Amino-5-hydroxymethyl-2-methylpyrimidine diphosphate. ATP + 4-Amino-2-methyl-5-(phosphooxymethyl)pyrimidine <=> ADP + 4-Amino-5-hydroxymethyl-2-methylpyrimidine diphosphate (R04509, EC 2.7.4.7). Catalysed by hydroxymethylpyrimidine/phosphomethylpyrimidine kinase: thiD (OOT55_11040).
Step 8: 4-Amino-5-hydroxymethyl-2-methylpyrimidine diphosphate + 2-(2-Carboxy-4-methylthiazol-5-yl)ethyl phosphate => Thiamin monophosphate. 4-Amino-5-hydroxymethyl-2-methylpyrimidine diphosphate + 2-(2-Carboxy-4-methylthiazol-5-yl)ethyl phosphate <=> Thiamin monophosphate + Diphosphate + CO2 (R10712, EC 2.5.1.3). Catalysed by thiamine-phosphate pyrophosphorylase: thiE (OOT55_00580).
Step 9: Thiamin monophosphate => Thiamin diphosphate. ATP + Thiamin monophosphate <=> ADP + Thiamin diphosphate (R00617, EC 2.7.4.16). Catalysed by thiamine-monophosphate kinase: thiL (OOT55_00145).

## Reaction sequence 14 (genes listed for only part of it)
Step 1: Chorismate <=> 4-Hydroxybenzoate. Reaction R01302. No gene is listed for this step.
Step 2: 4-Hydroxybenzoate + all-trans-Polyprenyl diphosphate => 4-Hydroxy-3-polyprenylbenzoate. Reaction R05000 (ubiA), as in step 2 of reaction sequence 10.
Step 3: 4-Hydroxy-3-polyprenylbenzoate => 2-Polyprenylphenol. Reaction R04985 (ubiD, OOT55_11220), as in step 3 of reaction sequence 10.
Step 4: 2-Polyprenylphenol => 2-Polyprenyl-6-hydroxyphenol. 2-Polyprenylphenol + Prephenate + Acceptor <=> 2-Polyprenyl-6-hydroxyphenol + Phenylpyruvate + CO2 + Reduced acceptor (R13439, EC 1.97.1.15). Catalysed by 2-(all-trans-polyprenyl)phenol 6-hydroxylase (prephenate) UbiU: OOT55_10720; 2-(all-trans-polyprenyl)phenol 6-hydroxylase (prephenate) UbiV: OOT55_10715.
Step 5: 2-Polyprenyl-6-hydroxyphenol => 2-Polyprenyl-6-methoxyphenol. Reaction R08769 (ubiG), as in step 5 of reaction sequence 10.
Step 6: 2-Polyprenyl-6-methoxyphenol => 2-Methoxy-6-all-trans-polyprenyl-1,4-benzoquinol. 2-Polyprenyl-6-methoxyphenol + Prephenate + Acceptor <=> 2-Methoxy-6-all-trans-polyprenyl-1,4-benzoquinol + Phenylpyruvate + CO2 + Reduced acceptor (R13440, EC 1.97.1.15). Catalysed by 2-(all-trans-polyprenyl)phenol 6-hydroxylase (prephenate) UbiU: OOT55_10720; 2-(all-trans-polyprenyl)phenol 6-hydroxylase (prephenate) UbiV: OOT55_10715.
Step 7: 2-Methoxy-6-all-trans-polyprenyl-1,4-benzoquinol => 5-Methoxy-2-methyl-3-(all-trans-polyprenyl)benzene-1,4-diol. Reaction R09737 (ubiE), as in step 7 of reaction sequence 10.
Step 8: 5-Methoxy-2-methyl-3-(all-trans-polyprenyl)benzene-1,4-diol => 3-Demethylubiquinol. 5-Methoxy-2-methyl-3-(all-trans-polyprenyl)benzene-1,4-diol + Prephenate + Acceptor <=> 3-Demethylubiquinol + Phenylpyruvate + CO2 + Reduced acceptor (R13441, EC 1.97.1.15). Catalysed by 2-(all-trans-polyprenyl)phenol 6-hydroxylase (prephenate) UbiU: OOT55_10720; 2-(all-trans-polyprenyl)phenol 6-hydroxylase (prephenate) UbiV: OOT55_10715.
Step 9: 3-Demethylubiquinol => Ubiquinol. Reaction R12657 (ubiG), as in step 9 of reaction sequence 10.

## Reaction sequence 15
Step 1: L-Glutamine => Carbamoyl phosphate. 2 ATP + L-Glutamine + HCO3- + H2O <=> 2 ADP + Orthophosphate + L-Glutamate + Carbamoyl phosphate (R00575, EC 6.3.5.5). Catalysed by carbamoyl-phosphate synthase large subunit: carB (OOT55_00235); carbamoyl-phosphate synthase small subunit: carA (OOT55_00230).
Step 2: Carbamoyl phosphate => N-Carbamoyl-L-aspartate. Carbamoyl phosphate + L-Aspartate <=> Orthophosphate + N-Carbamoyl-L-aspartate (R01397, EC 2.1.3.2). Catalysed by aspartate carbamoyltransferase catalytic subunit: OOT55_01305.
Step 3: N-Carbamoyl-L-aspartate => (S)-Dihydroorotate. (S)-Dihydroorotate + H2O <=> N-Carbamoyl-L-aspartate (R01993, EC 3.5.2.3). Catalysed by dihydroorotase: pyrC (OOT55_07010).
Step 4: (S)-Dihydroorotate => Orotate. (S)-Dihydroorotate + Quinone <=> Orotate + Hydroquinone (R01868, EC 1.3.5.2). Catalysed by dihydroorotate dehydrogenase: OOT55_05620.
Step 5: Orotate + 5-Phospho-alpha-D-ribose 1-diphosphate => Orotidine 5'-phosphate. Orotidine 5'-phosphate + Diphosphate <=> Orotate + 5-Phospho-alpha-D-ribose 1-diphosphate (R01870, EC 2.4.2.10). Catalysed by orotate phosphoribosyltransferase: pyrE (OOT55_12965).
Step 6: Orotidine 5'-phosphate => UMP. Orotidine 5'-phosphate <=> UMP + CO2 (R00965, EC 4.1.1.23). Catalysed by orotidine-5'-phosphate decarboxylase: pyrF (OOT55_04200).

## Reaction sequence 16 (genes listed for only part of it)
Step 1: D-Erythrose 4-phosphate <=> 4-Phospho-D-erythronate. Reaction R01825. No gene is listed for this step.
Step 2: 4-Phospho-D-erythronate <=> 2-Oxo-3-hydroxy-4-phosphobutanoate. 4-Phospho-D-erythronate + NAD+ <=> 2-Oxo-3-hydroxy-4-phosphobutanoate + NADH + H+ (R04210, EC 1.1.1.290). Catalysed by erythronate-4-phosphate dehydrogenase: OOT55_07615.
Step 3: 2-Oxo-3-hydroxy-4-phosphobutanoate <=> O-Phospho-4-hydroxy-L-threonine. O-Phospho-4-hydroxy-L-threonine + 2-Oxoglutarate <=> 2-Oxo-3-hydroxy-4-phosphobutanoate + L-Glutamate (R05085, EC 2.6.1.52). Catalysed by phosphoserine aminotransferase: OOT55_03815.
Step 4: O-Phospho-4-hydroxy-L-threonine => 2-Amino-3-oxo-4-phosphonooxybutyrate. O-Phospho-4-hydroxy-L-threonine + NAD+ <=> 2-Amino-3-oxo-4-phosphonooxybutyrate + NADH + H+ (R05681, EC 1.1.1.262). Catalysed by 4-hydroxythreonine-4-phosphate dehydrogenase: pdxA (OOT55_09420).
Step 5: 2-Amino-3-oxo-4-phosphonooxybutyrate => 3-Amino-2-oxopropyl phosphate. 2-Amino-3-oxo-4-phosphonooxybutyrate <=> 3-Amino-2-oxopropyl phosphate + CO2 (R07406, EC 1.1.1.262). Catalysed by 4-hydroxythreonine-4-phosphate dehydrogenase: pdxA.
Step 6: 3-Amino-2-oxopropyl phosphate => Pyridoxine phosphate. 3-Amino-2-oxopropyl phosphate + 1-Deoxy-D-xylulose 5-phosphate <=> Pyridoxine phosphate + Orthophosphate + 2 H2O (R05838, EC 2.6.99.2). Catalysed by pyridoxine 5-phosphate synthase: OOT55_06060.
Step 7: Pyridoxine phosphate => Pyridoxal phosphate. Pyridoxine phosphate + Oxygen <=> Hydrogen peroxide + Pyridoxal phosphate (R00278, EC 1.4.3.5). Catalysed by pyridoxamine 5'-phosphate oxidase: pdxH (OOT55_07145).

## Reaction sequence 17 (genes listed for only part of it)
Step 1: Malonyl-[acyl-carrier protein] => Malonyl-[acp] methyl ester. Reaction R09543. No gene is listed for this step.
Step 2: Malonyl-[acp] methyl ester => 3-Ketoglutaryl-[acp] methyl ester. Malonyl-[acp] methyl ester + Malonyl-[acyl-carrier protein] <=> 3-Ketoglutaryl-[acp] methyl ester + CO2 + Acyl-carrier protein (R10115, EC 2.3.1.179, 2.3.1.41). Catalysed by 3-oxoacyl-[acyl-carrier-protein] synthase I: fabB (OOT55_00940); 3-oxoacyl-[acyl-carrier-protein] synthase II: fabF (OOT55_05450).
Step 3: 3-Ketoglutaryl-[acp] methyl ester => 3-Hydroxyglutaryl-[acp] methyl ester. 3-Ketoglutaryl-[acp] methyl ester + NADPH + H+ <=> 3-Hydroxyglutaryl-[acp] methyl ester + NADP+ (R10116, EC 1.1.1.100). Catalysed by 3-oxoacyl-[acyl-carrier protein] reductase: fabG (OOT55_05460).
Step 4: 3-Hydroxyglutaryl-[acp] methyl ester => Enoylglutaryl-[acp] methyl ester. 3-Hydroxyglutaryl-[acp] methyl ester <=> Enoylglutaryl-[acp] methyl ester + H2O (R10117, EC 4.2.1.59). Catalysed by 3-hydroxyacyl-[acyl-carrier-protein] dehydratase: fabZ (OOT55_07265).
Step 5: Enoylglutaryl-[acp] methyl ester => Glutaryl-[acp] methyl ester. Reaction R10118. No gene is listed for this step.
Step 6: Glutaryl-[acp] methyl ester => 3-Ketopimeloyl-[acp] methyl ester. Glutaryl-[acp] methyl ester + Malonyl-[acyl-carrier protein] <=> 3-Ketopimeloyl-[acp] methyl ester + CO2 + Acyl-carrier protein (R10119, EC 2.3.1.179, 2.3.1.41). Catalysed by 3-oxoacyl-[acyl-carrier-protein] synthase I: fabB; 3-oxoacyl-[acyl-carrier-protein] synthase II: fabF.
Step 7: 3-Ketopimeloyl-[acp] methyl ester => 3-Hydroxypimeloyl-[acp] methyl ester. 3-Ketopimeloyl-[acp] methyl ester + NADPH + H+ <=> 3-Hydroxypimeloyl-[acp] methyl ester + NADP+ (R10120, EC 1.1.1.100). Catalysed by 3-oxoacyl-[acyl-carrier protein] reductase: fabG.
Step 8: 3-Hydroxypimeloyl-[acp] methyl ester => Enoylpimeloyl-[acp] methyl ester. 3-Hydroxypimeloyl-[acp] methyl ester <=> Enoylpimeloyl-[acp] methyl ester + H2O (R10121, EC 4.2.1.59). Catalysed by 3-hydroxyacyl-[acyl-carrier-protein] dehydratase: fabZ.
Step 9: Enoylpimeloyl-[acp] methyl ester => Pimeloyl-[acyl-carrier protein] methyl ester. Reaction R10122. No gene is listed for this step.
Step 10: Pimeloyl-[acyl-carrier protein] methyl ester => Pimeloyl-[acyl-carrier protein]. Reaction R09725. No gene is listed for this step.

## Reaction sequence 18 (genes listed for only part of it)
Step 1: L-Valine <=> 3-Methyl-2-oxobutanoic acid. L-Valine + 2-Oxoglutarate <=> 3-Methyl-2-oxobutanoic acid + L-Glutamate (R01214, EC 2.6.1.42). Catalysed by branched-chain amino acid aminotransferase: OOT55_11485.
Step 2: 3-Methyl-2-oxobutanoic acid => 2-Dehydropantoate. 5,10-Methylenetetrahydrofolate + 3-Methyl-2-oxobutanoic acid + H2O <=> Tetrahydrofolate + 2-Dehydropantoate (R01226, EC 2.1.2.11). Catalysed by 3-methyl-2-oxobutanoate hydroxymethyltransferase: panB (OOT55_09020).
Step 3: 2-Dehydropantoate => (R)-Pantoate. Reaction R02472. No gene is listed for this step.
Step 4: New starting compound: L-Aspartate => beta-Alanine. L-Aspartate <=> beta-Alanine + CO2 (R00489, EC 4.1.1.11). Catalysed by aspartate 1-decarboxylase: OOT55_16765.
Step 5: (R)-Pantoate + beta-Alanine => Pantothenate. ATP + (R)-Pantoate + beta-Alanine <=> AMP + Diphosphate + Pantothenate (R02473, EC 6.3.2.1). Catalysed by pantoate--beta-alanine ligase: panC (OOT55_16760).

## Reaction sequence 19 (genes listed for only part of it)
Step 1: Tetrahydrofolate => 5,10-Methylenetetrahydrofolate. 5,10-Methylenetetrahydrofolate + Glycine + H2O <=> Tetrahydrofolate + L-Serine (R00945, EC 2.1.2.1). Catalysed by glycine hydroxymethyltransferase: OOT55_16730.
Step 2: 5,10-Methylenetetrahydrofolate <=> 5,10-Methenyltetrahydrofolate. 5,10-Methylenetetrahydrofolate + NADP+ <=> 5,10-Methenyltetrahydrofolate + NADPH (R01220, EC 1.5.1.5). Catalysed by methylenetetrahydrofolate dehydrogenase (NADP+) / methenyltetrahydrofolate cyclohydrolase: folD (OOT55_06255).
Step 3: 5,10-Methenyltetrahydrofolate <=> 10-Formyltetrahydrofolate. 5,10-Methenyltetrahydrofolate + H2O <=> 10-Formyltetrahydrofolate + H+ (R01655, EC 3.5.4.9). Catalysed by methylenetetrahydrofolate dehydrogenase (NADP+) / methenyltetrahydrofolate cyclohydrolase: folD.
Step 4: 10-Formyltetrahydrofolate => Tetrahydrofolate. Reaction R00943. No gene is listed for this step.

## Further reactions
Demethylmenaquinol => Menaquinol. Demethylmenaquinol + S-Adenosyl-L-methionine <=> Menaquinol + S-Adenosyl-L-homocysteine (R09736, EC 2.1.1.163). Catalysed by demethylmenaquinone methyltransferase / 2-methoxy-6-polyprenyl-1,4-benzoquinol methylase: ubiE.
Cob(II)yrinate a,c diamide => Adenosyl cobyrinate a,c diamide. 2 ATP + 2 Cob(II)yrinate a,c diamide + [Reduced NADPH---hemoprotein reductase] <=> 2 Triphosphate + 2 Adenosyl cobyrinate a,c diamide + [Oxidized NADPH---hemoprotein reductase] (R12184, EC 2.5.1.17). Catalysed by cob(I)alamin adenosyltransferase: cobO (OOT55_03645).
Coproporphyrin III => Fe-coproporphyrin III. Fe-coproporphyrin III + 2 H+ <=> Coproporphyrin III + Fe2+ (R11329, EC 4.99.1.9). Catalysed by protoporphyrin/coproporphyrin ferrochelatase: hemH.
D-Glucose 1-phosphate => UDP-glucose. UTP + D-Glucose 1-phosphate <=> Diphosphate + UDP-glucose (R00289, EC 2.7.7.9). Catalysed by UTP--glucose-1-phosphate uridylyltransferase: galU (OOT55_04215).
UDP-glucose => UDP-glucuronate. UDP-glucose + H2O + 2 NAD+ <=> UDP-glucuronate + 2 NADH + 2 H+ (R00286, EC 1.1.1.22). Catalysed by UDPglucose 6-dehydrogenase: OOT55_04445.
D-4'-Phosphopantothenate => (R)-4'-Phosphopantothenoyl-L-cysteine. CTP + D-4'-Phosphopantothenate + L-Cysteine <=> CMP + Diphosphate + (R)-4'-Phosphopantothenoyl-L-cysteine (R04231, EC 6.3.2.5). Catalysed by phosphopantothenoylcysteine decarboxylase / phosphopantothenate---cysteine ligase: coaBC (OOT55_12940).
(R)-4'-Phosphopantothenoyl-L-cysteine => Pantetheine 4'-phosphate. (R)-4'-Phosphopantothenoyl-L-cysteine <=> Pantetheine 4'-phosphate + CO2 (R03269, EC 4.1.1.36). Catalysed by phosphopantothenoylcysteine decarboxylase / phosphopantothenate---cysteine ligase: coaBC.
Pantetheine 4'-phosphate => Dephospho-CoA. ATP + Pantetheine 4'-phosphate <=> Diphosphate + Dephospho-CoA (R03035, EC 2.7.7.3). Catalysed by pantetheine-phosphate adenylyltransferase: coaD (OOT55_12740).
Dephospho-CoA => CoA. ATP + Dephospho-CoA <=> ADP + CoA (R00130, EC 2.7.1.24). Catalysed by dephospho-CoA kinase: coaE (OOT55_08750).
8-Amino-7-(carboxyamino)nonanoate => Dethiobiotin. 8-Amino-7-(carboxyamino)nonanoate + ATP <=> Dethiobiotin + ADP + Orthophosphate (R12934, EC 6.3.3.3). Catalysed by dethiobiotin synthetase: bioD.
Chorismate => 4-Amino-4-deoxychorismate. Chorismate + L-Glutamine <=> 4-Amino-4-deoxychorismate + L-Glutamate (R01716, EC 2.6.1.85). Catalysed by para-aminobenzoate synthetase component I: pabB (OOT55_05260).
4-Amino-4-deoxychorismate => 4-Aminobenzoate. 4-Amino-4-deoxychorismate <=> 4-Aminobenzoate + Pyruvate (R05553, EC 4.1.3.38). Catalysed by 4-amino-4-deoxychorismate lyase: pabC (OOT55_05445).
Phylloquinone => Phylloquinol. Phylloquinone + NADH + H+ <=> Phylloquinol + NAD+ (R03816, EC 1.6.5.2). Catalysed by NAD(P)H dehydrogenase (quinone): wrbA (OOT55_07480).
Heme => Heme O. Heme + H2O + trans,trans-Farnesyl diphosphate <=> Heme O + Diphosphate (R07411, EC 2.5.1.141). Catalysed by heme o synthase: cyoE (OOT55_14520).
Heme O => Heme A. Heme O + H2O + 2 Acceptor <=> Heme A + 2 Reduced acceptor (R07412, EC 1.17.99.9). Catalysed by heme a synthase: OOT55_14515.
4-Methyl-5-(2-phosphooxyethyl)thiazole + 4-Amino-5-hydroxymethyl-2-methylpyrimidine diphosphate => Thiamin monophosphate. 4-Amino-5-hydroxymethyl-2-methylpyrimidine diphosphate + 4-Methyl-5-(2-phosphooxyethyl)thiazole <=> Diphosphate + Thiamin monophosphate (R03223, EC 2.5.1.3). Catalysed by thiamine-phosphate pyrophosphorylase: thiE.
Menaquinone => Menaquinol. Menaquinone + H+ + NADH <=> Menaquinol + NAD+ (R02964, EC 1.6.5.2). Catalysed by NAD(P)H dehydrogenase (quinone): wrbA.
NAD+ => NADP+. ATP + NAD+ <=> ADP + NADP+ (R00104, EC 2.7.1.23). Catalysed by NAD+ kinase: OOT55_04370.
Dihydrofolate <=> Folate. Dihydrofolate + NAD+ <=> Folate + NADH + H+ (R02235, EC 1.5.1.3). Catalysed by dihydrofolate reductase: OOT55_11555.
Folate => Tetrahydrofolate. Tetrahydrofolate + 2 NAD+ <=> Folate + 2 NADH + 2 H+ (R00937, EC 1.5.1.3). Catalysed by dihydrofolate reductase: OOT55_11555.
Tetrahydrofolate <=> THF-L-glutamate. ATP + Tetrahydrofolate + L-Glutamate <=> ADP + Orthophosphate + THF-L-glutamate (R00942, EC 6.3.2.17). Catalysed by dihydrofolate synthase / folylpolyglutamate synthase: folC.
Folate => Tetrahydrofolate. Tetrahydrofolate + 2 NADP+ <=> Folate + 2 NADPH + 2 H+ (R00940, EC 1.5.1.3). Catalysed by dihydrofolate reductase: OOT55_11555.
Dihydrofolate <=> Folate. Dihydrofolate + NADP+ <=> Folate + NADPH + H+ (R02236, EC 1.5.1.3). Catalysed by dihydrofolate reductase: OOT55_11555.
UDP-glucuronate <=> UDP-D-galacturonate (R01385, EC 5.1.3.6). Catalysed by UDP-glucuronate 4-epimerase: OOT55_14730.
4-Amino-5-hydroxymethyl-2-methylpyrimidine => 4-Amino-2-methyl-5-(phosphooxymethyl)pyrimidine. ATP + 4-Amino-5-hydroxymethyl-2-methylpyrimidine <=> ADP + 4-Amino-2-methyl-5-(phosphooxymethyl)pyrimidine (R03471, EC 2.7.1.49). Catalysed by hydroxymethylpyrimidine/phosphomethylpyrimidine kinase: thiD.
Enzyme N6-(dihydrolipoyl)lysine <=> Enzyme N6-(lipoyl)lysine. Enzyme N6-(dihydrolipoyl)lysine + NAD+ <=> Enzyme N6-(lipoyl)lysine + NADH + H+ (R07618, EC 1.8.1.4). Catalysed by dihydrolipoyl dehydrogenase: lpdA (OOT55_06650), lpdA (OOT55_17710).
L-Methionine => S-Adenosyl-L-methionine. Orthophosphate + Diphosphate + S-Adenosyl-L-methionine <=> ATP + L-Methionine + H2O (R00177, EC 2.5.1.6). Catalysed by S-adenosylmethionine synthetase: metK (OOT55_12140).
Cob(I)alamin => Cobamide coenzyme. ATP + Cob(I)alamin <=> Triphosphate + Cobamide coenzyme (R01492, EC 2.5.1.17). Catalysed by cob(I)alamin adenosyltransferase: cobO.
Biopterin => Tetrahydrobiopterin. Tetrahydrobiopterin + 2 NADP+ <=> Biopterin + 2 NADPH + 2 H+ (R01812, EC 1.5.1.33). Catalysed by pteridine reductase: OOT55_09480.
L-Cysteine => [Enzyme]-S-sulfanylcysteine. [Enzyme]-cysteine + L-Cysteine <=> [Enzyme]-S-sulfanylcysteine + L-Alanine (R07460, EC 2.8.1.7). Catalysed by cysteine desulfurase: OOT55_03415.
Biopterin => 7,8-Dihydrobiopterin. 7,8-Dihydrobiopterin + NADP+ <=> Biopterin + NADPH + H+ (R12644, EC 1.5.1.33). Catalysed by pteridine reductase: OOT55_09480.
7,8-Dihydrobiopterin => Tetrahydrobiopterin. Tetrahydrobiopterin + NADP+ <=> 7,8-Dihydrobiopterin + NADPH + H+ (R11765, EC 1.5.1.3, 1.5.1.33). Catalysed by dihydrofolate reductase: OOT55_11555; pteridine reductase: OOT55_09480.
THF-polyglutamate <=> THF-polyglutamate. ATP + THF-polyglutamate(n) + L-Glutamate <=> ADP + Orthophosphate + THF-polyglutamate(n+1) (R04241, EC 6.3.2.17). Catalysed by dihydrofolate synthase / folylpolyglutamate synthase: folC.

## Other genes on the map
OOT55_10725: SCP2 sterol-binding domain-containing protein [K24843]

The pathway described above: Biosynthesis of cofactors - Marinimicrobium sp. C6131
KEGG pathway mke01240

## Modules complete in this genome
Adenine ribonucleotide biosynthesis, IMP => ADP,ATP (M00049)
Pyrimidine ribonucleotide biosynthesis, UMP => UDP/UTP,CDP/CTP (M00052)
NAD biosynthesis, aspartate => quinolinate => NAD (M00115)
Glutathione biosynthesis, glutamate => glutathione (M00118)
Biotin biosynthesis, pimeloyl-ACP/CoA => biotin (M00123)
Lipoic acid biosynthesis, plants and bacteria, octanoyl-ACP => dihydrolipoyl-E2/H (M00881)
Molybdenum cofactor biosynthesis, GTP => molybdenum cofactor (M00880)
